Pathway: Acarbose and validamycin biosynthesis - Mycobacterium tuberculosis HKBS1
KEGG pathway mtq00525
Organism: Mycobacterium tuberculosis HKBS1 (Prokaryotes > Bacteria > Actinomycetota > Mycobacterium)
Derived from the reference map by orthology, which does not show that the pathway is active here.
Class: Metabolism > Biosynthesis of other secondary metabolites

[Reactions]
  D-Glucose 1-phosphate => dTDP-glucose. dTTP + D-Glucose 1-phosphate <=> Diphosphate + dTDP-glucose (R02328, EC 2.7.7.24). Catalysed by glucose-1-phosphate thymidylyltransferase: HKBS1_0350.
  dTDP-glucose => dTDP-4-oxo-6-deoxy-D-glucose. dTDP-glucose <=> dTDP-4-oxo-6-deoxy-D-glucose + H2O (R06513, EC 4.2.1.46). Catalysed by dTDP-glucose 4,6-dehydratase: rmlB (HKBS1_3678), HKBS1_4008.
